One subsystem of Latilactobacillus_curvatus_ELA214117__testmultiplegenomes.RAST.fbamodel (TheMEMOLab/SalmonMicrobialGenomeAtlas_SMGA), a genome-scale metabolic model of Latilactobacillus curvatus: 16 reactions and 26 genes.
The model file names no subsystems; reactions are grouped by the subsystem or pathway that their identifiers have in BiGG, VMH, KEGG or MetaCyc, so a group may be only a fragment of its pathway.

1. D-Glyceraldehyde-3-phosphate:NAD+ oxidoreductase(phosphorylating), EC 1.2.1.12, 1.2.1.59
   NAD + Phosphate + Glyceraldehyde3-phosphate <=> NADH + H+ + 1,3-Bisphospho-D-glycerate  (cytosol_0)
   Genes: Latilactobacillus_curvatus_ELA214117__testmultiplegenomes.RAST.CDS.222

2. ATP:3-phospho-D-glycerate 1-phosphotransferase, EC 2.7.2.3
   ATP + 3-Phosphoglycerate <=> ADP + 1,3-Bisphospho-D-glycerate  (cytosol_0)
   Genes: Latilactobacillus_curvatus_ELA214117__testmultiplegenomes.RAST.CDS.221

3. (S)-Lactate:NAD+ oxidoreductase, EC 1.1.1.27
   NAD + L-Lactate <=> NADH + Pyruvate + H+  (cytosol_0)
   Genes: Latilactobacillus_curvatus_ELA214117__testmultiplegenomes.RAST.CDS.1805

4. pyruvate thiamin diphosphate acetaldehydetransferase decarboxylating, EC 1.2.4.1, 2.2.1.6, 4.1.1.1
   Pyruvate + TPP + H+ => CO2 + 2-Hydroxyethyl-ThPP  (cytosol_0)
   Genes: Latilactobacillus_curvatus_ELA214117__testmultiplegenomes.RAST.CDS.721 or (Latilactobacillus_curvatus_ELA214117__testmultiplegenomes.RAST.CDS.1029 and Latilactobacillus_curvatus_ELA214117__testmultiplegenomes.RAST.CDS.1030)

5. 2-(alpha-Hydroxyethyl)thiamine diphosphate:lipoamide, EC 1.2.4.1
   Lipoamide + 2-Hydroxyethyl-ThPP => TPP + S-Acetyldihydrolipoamide  (cytosol_0)
   Genes: Latilactobacillus_curvatus_ELA214117__testmultiplegenomes.RAST.CDS.1029 and Latilactobacillus_curvatus_ELA214117__testmultiplegenomes.RAST.CDS.1030

6. acetyl-CoA:enzyme N6-(dihydrolipoyl)lysine S-acetyltransferase, EC 2.3.1.12
   CoA + S-Acetyldihydrolipoamide => Acetyl-CoA + Dihydrolipoamide  (cytosol_0)
   Genes: Latilactobacillus_curvatus_ELA214117__testmultiplegenomes.RAST.CDS.1028

7. D glyceraldehyde 3 phosphate aldose ketose isomerase, EC 5.3.1.1
   Glyceraldehyde3-phosphate <=> Glycerone-phosphate  (cytosol_0)
   Genes: Latilactobacillus_curvatus_ELA214117__testmultiplegenomes.RAST.CDS.220

8. 2-Phospho-D-glycerate 2,3-phosphomutase, EC 5.4.2.1, 5.4.2.11, 5.4.2.12
   2-Phospho-D-glycerate <=> 3-Phosphoglycerate  (cytosol_0)
   Genes: Latilactobacillus_curvatus_ELA214117__testmultiplegenomes.RAST.CDS.1825 or Latilactobacillus_curvatus_ELA214117__testmultiplegenomes.RAST.CDS.1419

9. Ethanol:NAD+ oxidoreductase, EC 1.1.1.1, 1.1.1.71
   NAD + Ethanol <=> NADH + H+ + Acetaldehyde  (cytosol_0)
   Genes: Latilactobacillus_curvatus_ELA214117__testmultiplegenomes.RAST.CDS.861 or Latilactobacillus_curvatus_ELA214117__testmultiplegenomes.RAST.CDS.1786 or Latilactobacillus_curvatus_ELA214117__testmultiplegenomes.RAST.CDS.1247

10. 2 phospho D glycerate hydro lyase phosphoenolpyruvate forming, EC 4.2.1.11
   2-Phospho-D-glycerate <=> H2O + Phosphoenolpyruvate  (cytosol_0)
   Genes: Latilactobacillus_curvatus_ELA214117__testmultiplegenomes.RAST.CDS.219

11. ATP pyruvate 2 O phosphotransferase, EC 2.7.1.40
   ADP + Phosphoenolpyruvate + H+ => ATP + Pyruvate  (cytosol_0)
   Genes: Latilactobacillus_curvatus_ELA214117__testmultiplegenomes.RAST.CDS.675

12. Salicin 6-phosphate glucohydrolase, EC 3.2.1.86
   H2O + Salicin-6P => beta-D-Glucose 6-phosphate + Saligenin  (cytosol_0)
   Genes: Latilactobacillus_curvatus_ELA214117__testmultiplegenomes.RAST.CDS.1398 or Latilactobacillus_curvatus_ELA214117__testmultiplegenomes.RAST.CDS.769 or Latilactobacillus_curvatus_ELA214117__testmultiplegenomes.RAST.CDS.1586 or Latilactobacillus_curvatus_ELA214117__testmultiplegenomes.RAST.CDS.1395 or Latilactobacillus_curvatus_ELA214117__testmultiplegenomes.RAST.CDS.1397 or Latilactobacillus_curvatus_ELA214117__testmultiplegenomes.RAST.CDS.1727 or Latilactobacillus_curvatus_ELA214117__testmultiplegenomes.RAST.CDS.1396 or Latilactobacillus_curvatus_ELA214117__testmultiplegenomes.RAST.CDS.765 or Latilactobacillus_curvatus_ELA214117__testmultiplegenomes.RAST.CDS.981

13. beta-D-Glucose 6-phosphate ketol-isomerase, EC 5.3.1.9
   beta-D-Glucose 6-phosphate <=> D-fructose-6-phosphate  (cytosol_0)
   Genes: Latilactobacillus_curvatus_ELA214117__testmultiplegenomes.RAST.CDS.266

14. Arbutin 6-phosphate glucohydrolase, EC 3.2.1.86
   H2O + Arbutin-6P => Quinol + beta-D-Glucose 6-phosphate  (cytosol_0)
   Genes: Latilactobacillus_curvatus_ELA214117__testmultiplegenomes.RAST.CDS.1586 or Latilactobacillus_curvatus_ELA214117__testmultiplegenomes.RAST.CDS.1395 or Latilactobacillus_curvatus_ELA214117__testmultiplegenomes.RAST.CDS.1397 or Latilactobacillus_curvatus_ELA214117__testmultiplegenomes.RAST.CDS.1398 or Latilactobacillus_curvatus_ELA214117__testmultiplegenomes.RAST.CDS.769 or Latilactobacillus_curvatus_ELA214117__testmultiplegenomes.RAST.CDS.1396 or Latilactobacillus_curvatus_ELA214117__testmultiplegenomes.RAST.CDS.765 or Latilactobacillus_curvatus_ELA214117__testmultiplegenomes.RAST.CDS.981 or Latilactobacillus_curvatus_ELA214117__testmultiplegenomes.RAST.CDS.1727

15. D glucose 1 epimerase, EC 5.1.3.3
   D-Glucose <=> beta-D-Glucose  (cytosol_0)
   Genes: Latilactobacillus_curvatus_ELA214117__testmultiplegenomes.RAST.CDS.1913

16. alpha-D-Glucose 1-phosphate 1,6-phosphomutase, EC 5.4.2.2, 5.4.2.5
   D-glucose-6-phosphate => Glucose-1-phosphate  (cytosol_0)
   Genes: unknown gene

Genes: Latilactobacillus_curvatus_ELA214117__testmultiplegenomes.RAST.CDS.1029, Latilactobacillus_curvatus_ELA214117__testmultiplegenomes.RAST.CDS.1030, Latilactobacillus_curvatus_ELA214117__testmultiplegenomes.RAST.CDS.675, Latilactobacillus_curvatus_ELA214117__testmultiplegenomes.RAST.CDS.222, Latilactobacillus_curvatus_ELA214117__testmultiplegenomes.RAST.CDS.266, Latilactobacillus_curvatus_ELA214117__testmultiplegenomes.RAST.CDS.1805, Latilactobacillus_curvatus_ELA214117__testmultiplegenomes.RAST.CDS.220, Latilactobacillus_curvatus_ELA214117__testmultiplegenomes.RAST.CDS.1028, Latilactobacillus_curvatus_ELA214117__testmultiplegenomes.RAST.CDS.221, Latilactobacillus_curvatus_ELA214117__testmultiplegenomes.RAST.CDS.1825, Latilactobacillus_curvatus_ELA214117__testmultiplegenomes.RAST.CDS.1419, Latilactobacillus_curvatus_ELA214117__testmultiplegenomes.RAST.CDS.861, Latilactobacillus_curvatus_ELA214117__testmultiplegenomes.RAST.CDS.1786, Latilactobacillus_curvatus_ELA214117__testmultiplegenomes.RAST.CDS.1247, Latilactobacillus_curvatus_ELA214117__testmultiplegenomes.RAST.CDS.721, Latilactobacillus_curvatus_ELA214117__testmultiplegenomes.RAST.CDS.219, Latilactobacillus_curvatus_ELA214117__testmultiplegenomes.RAST.CDS.1398, Latilactobacillus_curvatus_ELA214117__testmultiplegenomes.RAST.CDS.769, Latilactobacillus_curvatus_ELA214117__testmultiplegenomes.RAST.CDS.1586, Latilactobacillus_curvatus_ELA214117__testmultiplegenomes.RAST.CDS.1395, Latilactobacillus_curvatus_ELA214117__testmultiplegenomes.RAST.CDS.1397, Latilactobacillus_curvatus_ELA214117__testmultiplegenomes.RAST.CDS.1727, Latilactobacillus_curvatus_ELA214117__testmultiplegenomes.RAST.CDS.1396, Latilactobacillus_curvatus_ELA214117__testmultiplegenomes.RAST.CDS.765, Latilactobacillus_curvatus_ELA214117__testmultiplegenomes.RAST.CDS.981, Latilactobacillus_curvatus_ELA214117__testmultiplegenomes.RAST.CDS.1913

Subsystem: Glycolysis / Gluconeogenesis